6-hydroxymethyl-dihydropterin diphosphate biosynthesis IV (Plasmodium) in an organism or community that the file does not name
Subsystem of GCA_025147325.1 (dienerlab/2026_strain_course), a genome-scale metabolic model of an organism or community that the file does not name. It holds 5 reactions and 1 gene.

reaction | equation | compartment | EC | gene rule | PMID
GTP 7,8-8,9-dihydrolase | H2O + GTP => 2 H+ + Formate + 7,8-Dihydroneopterin 3'-triphosphate | cytosol | 3.5.4.16 | CP102262_1_1250 | -
formamidopyrimidine nucleoside triphosphate amidohydrolase | H2O + Formamidopyrimidine nucleoside triphosphate <=> H+ + Formate + 2,5-Diaminopyrimidine nucleoside triphosphate | cytosol | 3.5.4.16 | CP102262_1_1250 | -
2,5-Diaminopyrimidine nucleoside triphosphate mutase | 2,5-Diaminopyrimidine nucleoside triphosphate <=> 2,5-Diamino-6-(5'-triphosphoryl-3',4'-trihydroxy-2'-oxopentyl)- amino-4-oxopyrimidine | cytosol | 3.5.4.16 | CP102262_1_1250 | -
2-Amino-4-hydroxy-6-(erythro-1,2,3-trihydroxypropyl) dihydropteridine triphosphate hydrolase | 2,5-Diamino-6-(5'-triphosphoryl-3',4'-trihydroxy-2'-oxopentyl)- amino-4-oxopyrimidine => H2O + 7,8-Dihydroneopterin 3'-triphosphate | cytosol | 3.5.4.16 | CP102262_1_1250 | -
GTP 8,9-hydrolase | H2O + GTP => H+ + Formamidopyrimidine nucleoside triphosphate | cytosol | 3.5.4.16 | CP102262_1_1250 | -